Purine metabolism in Lactiplantibacillus plantarum
Subsystem of Lactobacillus plantarum strain FlyG11.1.6 (Tjmoutinho/Lactobacillus), a genome-scale metabolic model of Lactiplantibacillus plantarum. It holds 46 reactions and 42 genes.
The model file names no subsystems; reactions are grouped by the subsystem or pathway that their identifiers have in BiGG, VMH, KEGG or MetaCyc, so a group may be only a fragment of its pathway.

1. ATP phosphohydrolase (protein-secreting), EC 3.6.1.15, 3.6.1.3, 3.6.1.5
   H2O + ATP → ADP + Phosphate + H+  (cytosol)
   Genes: 1590_._613_._peg_._1373 or 1590_._613_._peg_._2786

2. ATP:adenylylsulfate 3'-phosphotransferase, EC 2.7.1.25
   ATP + APS ⇌ ADP + 3-phosphoadenylylsulfate + H+  (cytosol)
   Genes: 1590_._613_._peg_._3404

3. guanosine-3',5'-bis(diphosphate) 3'-diphosphohydrolase, EC 3.1.7.2
   H2O + Guanosine 3',5'-bis(diphosphate) → PPi + GDP  (cytosol)
   Genes: 1590_._613_._peg_._2633

4. ATP:AMP phosphotransferase, EC 2.7.4.3
   ATP + AMP + H+ ⇌ 2 ADP  (cytosol)
   Genes: 1590_._613_._peg_._1288

5. 2'-Deoxyguanosine 5'-triphosphate:oxydized-thioredoxin 2'-oxidoreductase, EC 1.17.4.2
   GTP + trdrd → H2O + dGTP + trdox  (cytosol)
   Genes: 1590_._613_._peg_._3277

6. ATP:dGDP phosphotransferase, EC 2.7.4.6
   ATP + dGDP ⇌ ADP + dGTP  (cytosol)
   Genes: 1590_._613_._peg_._1664

7. ATP:deoxyguanosine 5'-phosphotransferase, EC 2.7.1.113
   ATP + Deoxyguanosine ⇌ ADP + H+ + dGMP  (cytosol)
   Genes: ((1590_._613_._peg_._2888 or 1590_._613_._peg_._3438) and (1590_._613_._peg_._2888 or 1590_._613_._peg_._3438)) or (1590_._613_._peg_._2888 or 1590_._613_._peg_._3438)

8. ATP:(d)GMP phosphotransferase, EC 2.7.4.12, 2.7.4.8
   ATP + H+ + dGMP ⇌ ADP + dGDP  (cytosol)
   Genes: 1590_._613_._peg_._421 or 1590_._613_._peg_._421

9. Adenosine ribohydrolase, EC 3.2.2.1, 3.2.2.7, 3.2.2.8
   H2O + Adenosine ⇌ D-Ribose + Adenine  (cytosol)
   Genes: 1590_._613_._peg_._2189

10. Xanthosine ribohydrolase, EC 3.2.2.1, 3.2.2.8
   H2O + Xanthosine ⇌ D-Ribose + XAN  (cytosol)
   Genes: 1590_._613_._peg_._2189

11. Inosine ribohydrolase, EC 3.2.2.1, 3.2.2.2, 3.2.2.8
   H2O + Inosine ⇌ D-Ribose + HYXN  (cytosol)
   Genes: 1590_._613_._peg_._2189

12. Guanosine ribohydrolase, EC 3.2.2.1, 3.2.2.8
   H2O + Guanosine ⇌ D-Ribose + Guanine  (cytosol)
   Genes: 1590_._613_._peg_._2189

13. GMP:diphosphate 5-phospho-alpha-D-ribosyltransferase, EC 2.4.2.22, 2.4.2.7, 2.4.2.8
   PRPP + Guanine → PPi + H+ + GMP  (cytosol)
   Genes: 1590_._613_._peg_._2061

14. inosine-5'-phosphate:NADP+ oxidoreductase (aminating), EC 1.6.6.8, 1.7.1.7
   NADPH + 2 H+ + GMP → NADP + NH3 + IMP  (cytosol)
   Genes: 1590_._613_._peg_._783

15. IMP:L-aspartate ligase (GDP-forming), EC 6.3.4.4
   GTP + L-Aspartate + IMP → Phosphate + GDP + 2 H+ + Adenylosuccinate  (cytosol)
   Genes: 1590_._613_._peg_._782

16. N6-(1,2-dicarboxyethyl)AMP AMP-lyase (fumarate-forming), EC 4.3.2.2
   Adenylosuccinate ⇌ AMP + Fumarate  (cytosol)
   Genes: 1590_._613_._peg_._781 or 1590_._613_._peg_._781

17. 1-(5'-Phosphoribosyl)-5-amino-4-(N-succinocarboxamide)-imidazole AMP-lyase, EC 4.3.2.2
   SAICAR ⇌ H+ + Fumarate + AICAR  (cytosol)
   Genes: 1590_._613_._peg_._781 or 1590_._613_._peg_._781

18. 10-Formyltetrahydrofolate:5'-phosphoribosyl-5-amino-4-imidazolecarboxamide formyltransferase, EC 2.1.2.3
   10-Formyltetrahydrofolate + AICAR ⇌ Tetrahydrofolate + FAICAR  (cytosol)
   Genes: 1590_._613_._peg_._3135 and 1590_._613_._peg_._3135

19. 10-Formyltetrahydrofolate:5'-phosphoribosylglycinamide formyltransferase, EC 2.1.2.2
   10-Formyltetrahydrofolate + GAR ⇌ H+ + Tetrahydrofolate + N-Formyl-GAR  (cytosol)
   Genes: 1590_._613_._peg_._3134 or 1590_._613_._peg_._3134

20. 5'-Phosphoribosylformylglycinamide:L-glutamine amido-ligase (ADP-forming), EC 6.3.5.3
   H2O + ATP + L-Glutamine + N-Formyl-GAR → ADP + Phosphate + L-Glutamate + H+ + 5'-Phosphoribosylformylglycinamidine  (cytosol)
   Genes: 1590_._613_._peg_._3128 and 1590_._613_._peg_._3129 and 1590_._613_._peg_._3130

21. 2-(Formamido)-N1-(5-phosphoribosyl)acetamidine cyclo-ligase (ADP-forming), EC 6.3.3.1
   ATP + 5'-Phosphoribosylformylglycinamidine ⇌ ADP + Phosphate + H+ + AIR  (cytosol)
   Genes: 1590_._613_._peg_._3133 or 1590_._613_._peg_._3133

22. IMP 1,2-hydrolase (decyclizing), EC 2.1.2.3, 3.5.4.10
   H2O + IMP ⇌ FAICAR  (cytosol)
   Genes: 1590_._613_._peg_._3135 and 1590_._613_._peg_._3135

23. IMP:NAD+ oxidoreductase, EC 1.1.1.205
   H2O + NAD + IMP ⇌ NADH + H+ + XMP  (cytosol)
   Genes: 1590_._613_._peg_._715

24. ATP:GMP phosphotransferase, EC 2.7.4.8
   ATP + H+ + GMP ⇌ ADP + GDP  (cytosol)
   Genes: 1590_._613_._peg_._421 or 1590_._613_._peg_._421

25. IMP:diphosphate phospho-D-ribosyltransferase, EC 2.4.2.8
   PRPP + HYXN → PPi + H+ + IMP  (cytosol)
   Genes: 1590_._613_._peg_._2061

26. XMP:pyrophosphate phosphoribosyltransferase, EC 2.4.2.22, 2.4.2.8
   PRPP + XAN → PPi + H+ + XMP  (cytosol)
   Genes: 1590_._613_._peg_._2061 or 1590_._613_._peg_._2400

27. Adenine aminohydrolase, EC 3.5.4.2
   H2O + H+ + Adenine → NH3 + HYXN  (cytosol)
   Genes: 1590_._613_._peg_._2476

28. AMP:diphosphate phospho-D-ribosyltransferase, EC 2.4.2.7, 2.4.2.8
   PRPP + Adenine → PPi + AMP + H+  (cytosol)
   Genes: 1590_._613_._peg_._1474 or 1590_._613_._peg_._3473

29. 5-phosphoribosylamine:diphosphate phospho-alpha-D-ribosyltransferase (glutamate-amidating), EC 2.4.2.14
   H2O + L-Glutamine + PRPP → PPi + L-Glutamate + H+ + 5-Phosphoribosylamine  (cytosol)
   Genes: (1590_._613_._peg_._3131 or 1590_._613_._peg_._3132) or 1590_._613_._peg_._383

30. 5-Phospho-D-ribosylamine:glycine ligase (ADP-forming), EC 6.3.4.13
   ATP + Glycine + 5-Phosphoribosylamine → ADP + Phosphate + H+ + GAR  (cytosol)
   Genes: 1590_._613_._peg_._3136

31. ATP:GDP phosphotransferase, EC 2.7.4.6
   ATP + GDP ⇌ ADP + GTP  (cytosol)
   Genes: 1590_._613_._peg_._1664

32. 1-(5-Phosphoribosyl)-5-amino-4-carboxyimidazole:L-aspartate ligase (ADP-forming), EC 6.3.2.6
   ATP + L-Aspartate + 5'-Phosphoribosyl-4-carboxy-5-aminoimidazole → ADP + Phosphate + H+ + SAICAR  (cytosol)
   Genes: (1590_._613_._peg_._3126 or 1590_._613_._peg_._3127) or 1590_._613_._peg_._3133

33. ATP:IDP phosphotransferase, EC 2.7.4.6
   ATP + IDP ⇌ ADP + ITP  (cytosol)
   Genes: 1590_._613_._peg_._1664

34. ADPribose ribophosphohydrolase, EC 3.6.1.-, 3.6.1.13, 3.6.1.21
   H2O + ADPribose → AMP + 2 H+ + ribose-5-phosphate  (cytosol)
   Genes: 1590_._613_._peg_._1503

35. ATP:deoxyadenosine 5'-phosphotransferase, EC 2.7.1.76
   ATP + Deoxyadenosine ⇌ ADP + H+ + dAMP  (cytosol)
   Genes: (1590_._613_._peg_._2888 or 1590_._613_._peg_._3438) and (1590_._613_._peg_._2888 or 1590_._613_._peg_._3438)

36. ATP:dAMP phosphotransferase, EC 2.7.4.11, 2.7.4.3
   ATP + H+ + dAMP ⇌ ADP + dADP  (cytosol)
   Genes: 1590_._613_._peg_._1288

37. ATP:dADP phosphotransferase, EC 2.7.4.6
   ATP + dADP ⇌ ADP + dATP  (cytosol)
   Genes: 1590_._613_._peg_._1664

38. 2'-Deoxyadenosine 5'-diphosphate:oxidized-thioredoxin 2'-oxidoreductase, EC 1.17.4.1
   ADP + trdrd → H2O + dADP + trdox  (cytosol)
   Genes: (1590_._613_._peg_._1091 or 1590_._613_._peg_._1092) and 1590_._613_._peg_._1093 and 1590_._613_._peg_._3175

39. ATP:GTP 3'-diphosphotransferase, EC 2.7.6.5
   ATP + GTP ⇌ AMP + 2 H+ + Guanosine 5'-triphosphate,3'-diphosphate  (cytosol)
   Genes: 1590_._613_._peg_._2633 or (1590_._613_._peg_._1536 or 1590_._613_._peg_._1623)

40. 2',3'-Cyclic AMP 3'-nucleotidohydrolase, EC 3.1.4.16
   H2O + 2',3'-Cyclic AMP → H+ + 3'-AMP  (cytosol)
   Genes: 1590_._613_._peg_._1207

41. 2',3'-Cyclic GMP 3'-nucleotidohydrolase, EC 3.1.4.16
   H2O + 2',3'-Cyclic GMP → H+ + Gp  (cytosol)
   Genes: 1590_._613_._peg_._1207

42. ATP:adenosine 5'-phosphotransferase, EC 2.7.1.20, 2.7.1.74
   ATP + Adenosine ⇌ ADP + AMP + H+  (cytosol)
   Genes: 1590_._613_._peg_._520

43. 2'-Deoxyguanosine 5'-diphosphate:oxidized-thioredoxin 2'-oxidoreductase, EC 1.17.4.1
   GDP + trdrd → H2O + dGDP + trdox  (cytosol)
   Genes: (1590_._613_._peg_._1091 or 1590_._613_._peg_._1092) and 1590_._613_._peg_._1093 and 1590_._613_._peg_._3175

44. 5-Hydroxyisourate amidohydrolase, EC 3.5.2.17
   H2O + 5-Hydroxyisourate → H+ + 5-Hydroxy-2-oxo-4-ureido-2,5-dihydro-1H-imidazole-5-carboxylate  (cytosol)
   Genes: 1590_._613_._peg_._3148

45. rxn04457
   5-Hydroxy-2-oxo-4-ureido-2,5-dihydro-1H-imidazole-5-carboxylate → CO2 + (R)-Allantoin  (cytosol)

46. 2'-Deoxyadenosine 5'-triphosphate:oxydized-thioredoxin 2'-oxidoreductase, EC 1.17.4.2
   ATP + trdrd → H2O + dATP + trdox  (cytosol)
   Genes: 1590_._613_._peg_._3277

Genes: 1590_._613_._peg_._2061, 1590_._613_._peg_._1373, 1590_._613_._peg_._2786, 1590_._613_._peg_._781, 1590_._613_._peg_._3404, 1590_._613_._peg_._2633, 1590_._613_._peg_._783, 1590_._613_._peg_._1288, 1590_._613_._peg_._2476, 1590_._613_._peg_._3277, 1590_._613_._peg_._2888, 1590_._613_._peg_._3438, 1590_._613_._peg_._2189, 1590_._613_._peg_._1474, 1590_._613_._peg_._3473, 1590_._613_._peg_._3131, 1590_._613_._peg_._3132, 1590_._613_._peg_._383, 1590_._613_._peg_._1664, 1590_._613_._peg_._782, 1590_._613_._peg_._421, 1590_._613_._peg_._3126, 1590_._613_._peg_._3127, 1590_._613_._peg_._3133, 1590_._613_._peg_._2400, 1590_._613_._peg_._3135, 1590_._613_._peg_._1503, 1590_._613_._peg_._3136, 1590_._613_._peg_._1091, 1590_._613_._peg_._1092, 1590_._613_._peg_._1093, 1590_._613_._peg_._3175, 1590_._613_._peg_._1536, 1590_._613_._peg_._1623, 1590_._613_._peg_._1207, 1590_._613_._peg_._715, 1590_._613_._peg_._3128, 1590_._613_._peg_._3129, 1590_._613_._peg_._3130, 1590_._613_._peg_._520, 1590_._613_._peg_._3148, 1590_._613_._peg_._3134